Vitamin A metabolism in Bacillus cereus 95
Subsystem of AGORA2 Bacillus cereus 95, a genome-scale metabolic model of Bacillus cereus 95, version 2.01. It holds 4 reactions and 11 genes.

1. Retinol Dehydrogenase (All-Trans) (RDH1), EC 1.1.1.1, 1.1.1.105
   Nicotinamide adenine dinucleotide + All-trans-Retinol ⇌ proton + Nicotinamide adenine dinucleotide - reduced + All-trans-Retinal  (cytosol)
   Genes: WP_001158492.1 or WP_000645283.1 or WP_000437346.1 or BCERE0016_RS11090 or BCERE0016_RS23335 or WP_000644533.1 or WP_000546077.1 or BCERE0016_RS27365

2. Retinol Isomerase (11-Cis) (RETI1), EC 5.2.1.7
   All-trans-Retinol ⇌ 11-cis-retinol  (cytosol)
   Genes: WP_001231037.1

3. Long-Chain-Alcohol O-Fatty-Acyltransferase (HMR_6671), EC 2.3.1.75, 2.3.1.76, 2.3.1.135
   Palmitoyl-CoA (n-C16:0CoA) + 11-cis-retinol ⇌ 11-Cis-Retinyl-Palmitate + Coenzyme A  (cytosol)
   Genes: BCERE0016_RS26640 or WP_000067215.1

4. Acyl-CoA:retinol O-acyltransferase (RTNLAT)
   Acyl coenzyme A + All-trans-Retinol ⇌ Retinyl Ester + Coenzyme A + proton  (cytosol)
   Genes: WP_000067215.1 or BCERE0016_RS26640

Genes: BCERE0016_RS26640, WP_000067215.1, WP_001158492.1, WP_000645283.1, WP_000437346.1, BCERE0016_RS11090, BCERE0016_RS23335, WP_000644533.1, WP_000546077.1, BCERE0016_RS27365, WP_001231037.1